A KEGG organism pathway
Organism: Mycobacterium canettii CIPT 140010059 (Prokaryotes > Bacteria > Actinomycetota > Mycobacterium)
Projected from a reference pathway through KEGG orthologs, so not all of it need apply to this organism.
Only part of this genome's gene assignments is listed here.

[Reaction sequence 1 (genes listed for only part of it)]
Step 1: L-Aspartate => 4-Phospho-L-aspartate. ATP + L-Aspartate <=> ADP + 4-Phospho-L-aspartate (R00480, EC 2.7.2.4). Catalysed by aspartate kinase: ask (MCAN_37311).
Step 2: 4-Phospho-L-aspartate => L-Aspartate 4-semialdehyde. L-Aspartate 4-semialdehyde + Orthophosphate + NADP+ <=> 4-Phospho-L-aspartate + NADPH + H+ (R02291, EC 1.2.1.11). Catalysed by aspartate-semialdehyde dehydrogenase: asd (MCAN_37301).
Step 3: L-Aspartate 4-semialdehyde <=> L-Homoserine. L-Homoserine + NAD+ <=> L-Aspartate 4-semialdehyde + NADH + H+ (R01773, EC 1.1.1.3). Catalysed by homoserine dehydrogenase: thrA (MCAN_13111). Alternatively: L-Homoserine + NADP+ <=> L-Aspartate 4-semialdehyde + NADPH + H+ (R01775, EC 1.1.1.3). Catalysed by homoserine dehydrogenase: thrA.
Step 4: L-Homoserine <=> O-Succinyl-L-homoserine. Succinyl-CoA + L-Homoserine <=> CoA + O-Succinyl-L-homoserine (R01777, EC 2.3.1.46). Catalysed by homoserine O-acetyltransferase/O-succinyltransferase: metA (MCAN_33681).
Step 5: O-Succinyl-L-homoserine => L-Cystathionine. O-Succinyl-L-homoserine + L-Cysteine <=> L-Cystathionine + Succinate (R03260, EC 2.5.1.48). Catalysed by cystathionine gamma-synthase: metB (MCAN_10851).
Step 6: From the product of step 3: L-Homoserine => O-Phospho-L-homoserine. ATP + L-Homoserine <=> ADP + O-Phospho-L-homoserine (R01771, EC 2.7.1.39). Catalysed by homoserine kinase: thrB (MCAN_13131).
Step 7: O-Phospho-L-homoserine => L-Cystathionine. Reaction R13363.
Step 8: L-Cystathionine => L-Homocysteine. L-Cystathionine + H2O <=> L-Homocysteine + Ammonia + Pyruvate (R01286, EC 4.4.1.13). Catalysed by cysteine-S-conjugate beta-lyase: MCAN_00751, MCAN_23201.
Step 9: L-Homocysteine => L-Methionine. 5-Methyltetrahydrofolate + L-Homocysteine <=> Tetrahydrofolate + L-Methionine (R00946, EC 2.1.1.13). Catalysed by 5-methyltetrahydrofolate--homocysteine methyltransferase: metH (MCAN_21481). Alternatively: 5-Methyltetrahydropteroyltri-L-glutamate + L-Homocysteine <=> Tetrahydropteroyltri-L-glutamate + L-Methionine (R04405, EC 2.1.1.14). Catalysed by 5-methyltetrahydropteroyltriglutamate--homocysteine methyltransferase: metE (MCAN_11421).

[Reaction sequence 2]
Step 1: L-Serine <=> O-Acetyl-L-serine. L-Serine + Acetyl-CoA <=> O-Acetyl-L-serine + CoA (R00586, EC 2.3.1.30). Catalysed by serine O-acetyltransferase: cysE (MCAN_23671).
Step 2: O-Acetyl-L-serine + Hydrogen sulfide => L-Cysteine. O-Acetyl-L-serine + Hydrogen sulfide <=> L-Cysteine + Acetate (R00897, EC 2.5.1.47). Catalysed by cysteine synthase: cysK1 (MCAN_23661), MCAN_37051.

[Reaction sequence 3 (genes listed for only part of it)]
Step 1: L-Methionine => S-Adenosyl-L-methionine. Orthophosphate + Diphosphate + S-Adenosyl-L-methionine <=> ATP + L-Methionine + H2O (R00177, EC 2.5.1.6). Catalysed by S-adenosylmethionine synthetase: metK (MCAN_14081).
Step 2: S-Adenosyl-L-methionine => S-Adenosyl-L-homocysteine. Reaction R04858.
Step 3: S-Adenosyl-L-homocysteine => L-Homocysteine. S-Adenosyl-L-homocysteine + H2O <=> Adenosine + L-Homocysteine (R00192, EC 3.13.2.1). Catalysed by adenosylhomocysteinase: sahH (MCAN_32671).
Step 4: L-Serine + L-Homocysteine => L-Cystathionine. L-Serine + L-Homocysteine <=> L-Cystathionine + H2O (R01290, EC 4.2.1.22). Catalysed by cystathionine beta-synthase: cbs (MCAN_10831).

[Further reactions]
  S-Adenosylmethioninamine => 5'-Methylthioadenosine. S-Adenosylmethioninamine + Putrescine <=> 5'-Methylthioadenosine + Spermidine (R01920, EC 2.5.1.16). Catalysed by spermidine synthase: speE (MCAN_26431).
  5'-Methylthioadenosine => 5-Methylthio-D-ribose. 5'-Methylthioadenosine + H2O <=> Adenine + 5-Methylthio-D-ribose (R01401, EC 3.2.2.9). Catalysed by adenosylhomocysteine nucleosidase: mtn (MCAN_00951).
  5'-Methylthioadenosine => S-Methyl-5-thio-D-ribose 1-phosphate. 5'-Methylthioadenosine + Orthophosphate <=> Adenine + S-Methyl-5-thio-D-ribose 1-phosphate (R01402, EC 2.4.2.28). Catalysed by 5'-methylthioadenosine phosphorylase: pnp (MCAN_05381); purine-nucleoside/S-methyl-5'-thioadenosine phosphorylase / adenosine deaminase: yfiH (MCAN_21731).
  S-Adenosyl-L-homocysteine => S-Ribosyl-L-homocysteine. S-Adenosyl-L-homocysteine + H2O <=> S-Ribosyl-L-homocysteine + Adenine (R00194, EC 3.2.2.9). Catalysed by adenosylhomocysteine nucleosidase: mtn.
  Methanethiol => L-Methionine. O-Acetyl-L-homoserine + Methanethiol <=> L-Methionine + Acetate (R00651, EC 2.5.1.49). Catalysed by O-acetylhomoserine (thiol)-lyase: metC (MCAN_33671).
  L-Homocysteine => L-Methionine. S-Methyl-L-methionine + L-Homocysteine <=> 2 L-Methionine (R11063, EC 2.1.1.10). Catalysed by homocysteine S-methyltransferase: mmuM (MCAN_24971).
  L-Homoserine => O-Acetyl-L-homoserine. Acetyl-CoA + L-Homoserine <=> CoA + O-Acetyl-L-homoserine (R01776, EC 2.3.1.31). Catalysed by homoserine O-acetyltransferase/O-succinyltransferase: metA.
  O-Acetyl-L-homoserine => L-Homocysteine. O-Acetyl-L-homoserine + Hydrogen sulfide <=> L-Homocysteine + Acetate (R01287, EC 2.5.1.49). Catalysed by O-acetylhomoserine (thiol)-lyase: metC.
  O-Acetyl-L-homoserine => L-Homocysteine. O-Acetyl-L-homoserine + Thiosulfate + Thioredoxin + H+ <=> L-Homocysteine + Sulfite + Thioredoxin disulfide + Acetate (R02026). Catalysed by cystathionine gamma-synthase: metB; O-acetylhomoserine (thiol)-lyase: metC.
  O-Acetyl-L-homoserine => L-Cystathionine. O-Acetyl-L-homoserine + L-Cysteine <=> L-Cystathionine + Acetate (R03217, EC 2.5.1.48). Catalysed by cystathionine gamma-synthase: metB.
  O-Succinyl-L-homoserine => 2-Oxobutanoate. O-Succinyl-L-homoserine + H2O <=> 2-Oxobutanoate + Succinate + Ammonia (R00999, EC 2.5.1.48). Catalysed by cystathionine gamma-synthase: metB.
  2-Oxobutanoate <=> (S)-2-Aminobutanoate. (S)-2-Aminobutanoate + 2-Oxoglutarate <=> 2-Oxobutanoate + L-Glutamate (R10991, EC 2.6.1.42). Catalysed by branched-chain amino acid aminotransferase: ilvE (MCAN_22321).
  (S)-2-Aminobutanoate => gamma-L-Glutamyl-L-2-aminobutyrate. ATP + L-Glutamate + (S)-2-Aminobutanoate <=> ADP + Orthophosphate + gamma-L-Glutamyl-L-2-aminobutyrate (R10993, EC 6.3.2.2). Catalysed by glutamate---cysteine ligase: gshA (MCAN_37251).
  O-Succinyl-L-homoserine => L-Homocysteine. O-Succinyl-L-homoserine + Hydrogen sulfide <=> L-Homocysteine + Succinate (R01288, EC 2.5.1.48, 2.5.1.-). Catalysed by cystathionine gamma-synthase: metB; O-succinylhomoserine sulfhydrylase: metZ (MCAN_03931).
  L-Cysteine <=> Pyruvate. L-Cysteine + H2O <=> Hydrogen sulfide + Pyruvate + Ammonia (R00782, EC 4.4.1.13, 4.4.1.28). Catalysed by cysteine-S-conjugate beta-lyase: MCAN_00751, MCAN_23201; L-cysteine desulfidase: MCAN_37051.
  Mercaptopyruvate => Pyruvate. Mercaptopyruvate + Thioredoxin <=> Hydrogen sulfide + Pyruvate + Thioredoxin disulfide (R03105, EC 2.8.1.2). Catalysed by thiosulfate/3-mercaptopyruvate sulfurtransferase: cysA2 (MCAN_08171), sseB (MCAN_23131), sseA (MCAN_33061).
  L-Cystine => Thiocysteine. L-Cystine + H2O <=> Pyruvate + Ammonia + Thiocysteine (R02408, EC 4.4.1.13). Catalysed by cysteine-S-conjugate beta-lyase: MCAN_00751, MCAN_23201.
  L-Serine => Dehydroalanine. L-Serine <=> Dehydroalanine + H2O (R00590, EC 4.3.1.17). Catalysed by L-serine dehydratase: sdaA (MCAN_00691).
  O-Phospho-L-serine <=> 3-Phosphonooxypyruvate. O-Phospho-L-serine + 2-Oxoglutarate <=> 3-Phosphonooxypyruvate + L-Glutamate (R04173, EC 2.6.1.52). Catalysed by phosphoserine aminotransferase: serC (MCAN_08851).
  3-Phosphonooxypyruvate <=> 3-Phospho-D-glycerate. 3-Phospho-D-glycerate + NAD+ <=> 3-Phosphonooxypyruvate + NADH + H+ (R01513, EC 1.1.1.95). Catalysed by D-3-phosphoglycerate dehydrogenase / 2-oxoglutarate reductase: serA2 (MCAN_07331), serA1 (MCAN_30181).
  O-Phospho-L-serine => L-Cysteine. O-Phospho-L-serine + Hydrogen sulfide <=> L-Cysteine + Orthophosphate (R07274, EC 2.5.1.47). Catalysed by cysteine synthase: cysK1, MCAN_37051.
  O-Phospho-L-serine => S-Sulfo-L-cysteine. O-Phospho-L-serine + Thiosulfate <=> S-Sulfo-L-cysteine + Orthophosphate (R12092, EC 2.8.5.1). Catalysed by S-sulfo-L-cysteine synthase (3-phospho-L-serine-dependent): cysK2 (MCAN_08501).
  (2R)-3-Sulfolactate <=> 3-Sulfopyruvate. (2R)-3-Sulfolactate + NAD+ <=> 3-Sulfopyruvate + NADH + H+ (R07136, EC 1.1.1.37). Catalysed by malate dehydrogenase: mdh (MCAN_12541).

Name of this pathway: Cysteine and methionine metabolism - Mycobacterium canettii CIPT 140010059
KEGG pathway mce00270
Class: Metabolism > Amino acid metabolism

[Modules complete in this genome]
  Cysteine biosynthesis, serine => cysteine (M00021)
  Methionine biosynthesis, aspartate => homoserine => methionine (M00017)
